Gut microbiome atlas model msp_1088: Aminoacyl-tRNA biosynthesis
Organism: Sutterella sp. UBA1442 (metagenomic species pangenome msp_1088)
16 reactions.
The model file names no subsystems; reactions are grouped by the subsystem or pathway that their identifiers have in BiGG, VMH, KEGG or MetaCyc, so a group may be only a fragment of its pathway.

1. L-Tyrosine:tRNA(Tyr) ligase (AMP-forming) (rxn06280), EC 6.1.1.1
   ATP + H+ + L-Tyrosine + tRNA(Tyr) => PPi + AMP + L-Tyrosyl-tRNA(Tyr)  (cytosol)

2. L-Alanine:tRNA(Ala) ligase (AMP-forming) (rxn06300), EC 6.1.1.7
   ATP + L-Alanine + H+ + tRNA(Ala) => PPi + AMP + L-Alanyl-tRNA  (cytosol)

3. L-Arginine:tRNA(Arg) ligase (AMP-forming) (rxn06432), EC 6.1.1.19
   ATP + L-Arginine + H+ + tRNA(Arg) => PPi + AMP + L-Arginyl-tRNA  (cytosol)

4. L-Cysteine:tRNA(Cys) ligase (AMP-forming) (rxn06435), EC 6.1.1.16
   ATP + H+ + L-Cysteine + tRNA(Cys) => PPi + AMP + L-Cysteinyl-tRNA(Cys)  (cytosol)

5. L-Glutamine:tRNA(Gln) ligase (AMP-forming) (rxn06437), EC 6.1.1.18
   ATP + L-Glutamine + H+ + tRNA(Gln) => PPi + AMP + Gln-tRNA(Gln)  (cytosol)

6. Glycine:tRNA(Gly) ligase (AMP-forming) (rxn06438), EC 6.1.1.14
   ATP + Glycine + H+ + tRNA(Gly) => PPi + AMP + Glycyl-tRNA(Gly)  (cytosol)

7. L-Histidine:tRNA(His) ligase (AMP-forming) (rxn06439), EC 6.1.1.21
   ATP + H+ + L-Histidine + tRNA(His) => PPi + AMP + L-Histidyl-tRNA(His)  (cytosol)

8. L-Isoleucine:tRNA(Ile) ligase (AMP-forming) (rxn06440), EC 6.1.1.5
   ATP + H+ + L-Isoleucine + tRNA(Ile) => PPi + AMP + L-Isoleucyl-tRNA(Ile)  (cytosol)

9. L-Leucine:tRNA(Leu) ligase (AMP-forming) (rxn06441), EC 6.1.1.4
   ATP + H+ + L-Leucine + tRNA(Leu) => PPi + AMP + L-Leucyl-tRNA  (cytosol)

10. L-Phenylalanine:tRNA(Ala) ligase (AMP-forming) (rxn06444), EC 6.1.1.20
   ATP + L-Phenylalanine + H+ + tRNA(Phe) => PPi + AMP + L-Phenylalanyl-tRNA(Phe)  (cytosol)

11. L-Proline:tRNA(Pro) ligase (AMP-forming) (rxn06445), EC 6.1.1.15
   ATP + H+ + L-Proline + tRNA(Pro) => PPi + AMP + L-Prolyl-tRNA(Pro)  (cytosol)

12. L-Serine:tRNA(Ser) ligase (AMP-forming) (rxn06446), EC 6.1.1.11
   ATP + L-Serine + tRNA(Ser) => PPi + AMP + L-Seryl-tRNA(Ser)  (cytosol)

13. L-Threonine:tRNA(Thr) ligase (AMP-forming) (rxn06447), EC 6.1.1.3
   ATP + L-Threonine + tRNA(Thr) => PPi + AMP + L-Threonyl-tRNA(Thr)  (cytosol)

14. L-Tryptophan -tRNA(Trp) ligase (AMP-forming) (rxn06448), EC 6.1.1.2
   ATP + L-Tryptophan + H+ + tRNA(Trp) => PPi + AMP + L-Tryptophanyl-tRNA(Trp)  (cytosol)

15. L-Valine:tRNAVal ligase (AMP-forming) (rxn06449), EC 6.1.1.9
   ATP + H+ + L-Valine + tRNA(Val) => PPi + AMP + L-Valyl-tRNA(Val)  (cytosol)

16. L-Aspartate:tRNA(Asp) ligase (AMP-forming) (rxn06936), EC 6.1.1.12, 6.1.1.23
   ATP + L-Aspartate + H+ + tRNA(Asp) => PPi + AMP + L-Aspartyl-tRNA(Asp)  (cytosol)